A KEGG organism pathway
Organism: Bifidobacterium longum subsp. longum BBMN68 (Prokaryotes > Bacteria > Actinomycetota > Bifidobacterium)
Genes are placed on KEGG's reference pathway by orthology. The organism may not use every step.

[Reaction sequence 1]
1. D-Glucose 1-phosphate => dTDP-glucose. dTTP + D-Glucose 1-phosphate <=> Diphosphate + dTDP-glucose (R02328, EC 2.7.7.24). Catalysed by glucose-1-phosphate thymidylyltransferase: rfbA (BBMN68_1489).
2. dTDP-glucose => dTDP-4-oxo-6-deoxy-D-glucose. dTDP-glucose <=> dTDP-4-oxo-6-deoxy-D-glucose + H2O (R06513, EC 4.2.1.46). Catalysed by dTDP-glucose 4,6-dehydratase: rfbB (BBMN68_1487).
3. dTDP-4-oxo-6-deoxy-D-glucose <=> dTDP-4-dehydro-beta-L-rhamnose (R06514, EC 5.1.3.13). Catalysed by dTDP-4-dehydrorhamnose 3,5-epimerase/reductase: rfbC (BBMN68_1488).
4. dTDP-4-dehydro-beta-L-rhamnose => dTDP-L-rhamnose. dTDP-L-rhamnose + NADP+ <=> dTDP-4-dehydro-beta-L-rhamnose + NADPH + H+ (R02777, EC 1.1.1.133). Catalysed by dTDP-4-dehydrorhamnose 3,5-epimerase/reductase: rfbC.

[Further reactions]
UDP-glucose => UDP-glucuronate. UDP-glucose + H2O + 2 NAD+ <=> UDP-glucuronate + 2 NADH + 2 H+ (R00286, EC 1.1.1.22). Catalysed by UDPglucose 6-dehydrogenase: BBMN68_1501.
D-Glucose 1-phosphate <=> UDP-glucose. UTP + D-Glucose 1-phosphate <=> Diphosphate + UDP-glucose (R00289, EC 2.7.7.9). Catalysed by UTP--glucose-1-phosphate uridylyltransferase: BBMN68_428.
N-Acetyl-alpha-D-glucosamine 1-phosphate => UDP-N-acetyl-alpha-D-glucosamine. UTP + N-Acetyl-alpha-D-glucosamine 1-phosphate <=> Diphosphate + UDP-N-acetyl-alpha-D-glucosamine (R00416, EC 2.7.7.23). Catalysed by bifunctional UDP-N-acetylglucosamine pyrophosphorylase / glucosamine-1-phosphate N-acetyltransferase: glmU (BBMN68_725).

This pathway is O-Antigen nucleotide sugar biosynthesis - Bifidobacterium longum subsp. longum BBMN68.
KEGG pathway blb00541
Class: Metabolism > Glycan biosynthesis and metabolism

[Modules complete in this genome]
dTDP-L-Rha biosynthesis, Glc-1P => dTDP-L-Rha (M00793)
